One subsystem of Lactobacillus helveticus strain 459_LHEL (Tjmoutinho/Lactobacillus), a genome-scale metabolic model of Lactobacillus helveticus: 10 reactions and 8 genes.
The model file names no subsystems; reactions are grouped by the subsystem or pathway that their identifiers have in BiGG, VMH, KEGG or MetaCyc, so a group may be only a fragment of its pathway.

1. Nicotinamide amidohydrolase, EC 3.5.1.19, 3.5.1.4
   H2O + Nicotinamide → NH3 + Niacin  (cytosol)
   Genes: 1587_._24_._peg_._1123

2. Nicotinate D-ribonucleotide:diphosphate phosphoribosyltransferase, EC 2.4.2.11
   PPi + Nicotinate ribonucleotide ⇌ PRPP + Niacin  (cytosol)
   Genes: 1587_._24_._peg_._1725

3. Nicotinate-nucleotide:pyrophosphate phosphoribosyltransferase (carboxylating), EC 2.4.2.19
   H+ + PRPP + Quinolinate → CO2 + PPi + Nicotinate ribonucleotide  (cytosol)
   Genes: 1587_._24_._peg_._471

4. Nicotinate D-ribonucleotide phosphohydrolase, EC 3.1.3.5
   H2O + Nicotinate ribonucleotide → Phosphate + Nicotinate D-ribonucleoside  (cytosol)
   Genes: 1587_._24_._peg_._1152

5. ATP:nicotinamide-nucleotide adenylyltransferase, EC 2.7.7.1, 2.7.7.18
   ATP + Nicotinate ribonucleotide ⇌ PPi + Deamido-NAD  (cytosol)
   Genes: 1587_._24_._peg_._1759 or 1587_._24_._peg_._1759

6. deamido-NAD+:ammonia ligase (AMP-forming), EC 6.3.1.5, 6.3.5.1
   ATP + NH3 + Deamido-NAD → NAD + PPi + AMP + 2 H+  (cytosol)
   Genes: 1587_._24_._peg_._1726

7. ATP:NAD+ 2'-phosphotransferase, EC 2.7.1.23
   ATP + NAD ⇌ NADP + ADP + H+  (cytosol)
   Genes: 1587_._24_._peg_._1810

8. Nicotinamide ribonucleotide phosphohydrolase, EC 3.1.3.5
   H2O + Nicotinamide ribonucleotide → Phosphate + N-Ribosylnicotinamide  (cytosol)
   Genes: 1587_._24_._peg_._1152

9. ATP:N-ribosylnicotinamide 5'-phosphotransferase, EC 2.7.1.22
   ATP + N-Ribosylnicotinamide ⇌ ADP + H+ + Nicotinamide ribonucleotide  (cytosol)
   Genes: 1587_._24_._peg_._1406

10. ATP:nicotinamide-nucleotide adenylyltransferase, EC 2.7.7.1, 2.7.7.18
   ATP + Nicotinamide ribonucleotide ⇌ NAD + PPi  (cytosol)
   Genes: 1587_._24_._peg_._1759

Subsystem: Nicotinate and nicotinamide metabolism